Amino sugar and nucleotide sugar metabolism in Dialister micraerophilus UPII 345-E
Subsystem of 910314.3 (emmamglass/ProbioticsAndWomensHealth), a genome-scale metabolic model of Dialister micraerophilus UPII 345-E. It holds 10 reactions and 9 genes.
The model file names no subsystems; reactions are grouped by the subsystem or pathway that their identifiers have in BiGG, VMH, KEGG or MetaCyc, so a group may be only a fragment of its pathway.
Identifiers like dho:Dia5BBH33_06000 are KEGG genes, often of other species, which seem to stand in for this genome's matching genes.

1. Phosphoglucosamine Mutase (rxn32450_c), EC 5.4.2.10
   D-Glucosamine phosphate <-> D-Glucosamine1-phosphate  (cytosol)
   Genes: dho:Dia5BBH33_06000

2. Glucosamine-1-Phosphate N-Acetyltransferase (rxn30020_c), EC 2.3.1.157
   D-Glucosamine1-phosphate + Acetyl-CoA -> CoA + H+ + N-Acetyl-D-glucosamine1-phosphate  (cytosol)
   Genes: dho:Dia5BBH33_11750

3. Udp-N-Acetylglucosamine Diphosphorylase (rxn30068_c), EC 2.7.7.23
   UTP + N-Acetyl-D-glucosamine1-phosphate <-> UDP-N-acetylglucosamine + PPi  (cytosol)
   Genes: dho:Dia5BBH33_11750

4. Phosphoenolpyruvate:Udp-N-Acetyl-D-Glucosamine 1-Carboxyvinyl-Transferase (rxn00461_c), EC 2.5.1.7
   Phosphoenolpyruvate + UDP-N-acetylglucosamine -> UDP-N-acetylglucosamine enolpyruvate + Phosphate  (cytosol)
   Genes: dho:Dia5BBH33_10400

5. UDP-N-acetylmuramate:NADP+ oxidoreductase (rxn02285_c), EC 1.1.1.158, 1.3.1.98
   NADP + UDP-MurNAc <-> NADPH + H+ + UDP-N-acetylglucosamine enolpyruvate  (cytosol)
   Genes: dho:Dia5BBH33_02760 or dho:Dia5BBH33_06490

6. UDP-N-acetylmuramate:NADP+ oxidoreductase (rxn02284_c), EC 1.1.1.158, 1.3.1.98
   UDP-MurNAc + NAD <-> NADH + H+ + UDP-N-acetylglucosamine enolpyruvate  (cytosol)
   Genes: dho:Dia5BBH33_02760 or dho:Dia5BBH33_06490

7. UDP-N-acetyl-D-glucosamine 2-epimerase (rxn00297_c), EC 5.1.3.14
   UDP-N-acetylglucosamine <-> UDP-N-acetyl-D-mannosamine  (cytosol)
   Genes: dho:Dia5BBH33_16240

8. N-Acetylmuramate 6-Phosphate Hydro-Lyase (N-Acetyl-D-Glucosamine 6-Phosphate Forming) (rxn15745_c), EC 4.2.1.126
   2-acetamido-3-O-[(1R)-1-carboxylatoethyl]-2-deoxy-6-O-phosphonato-beta-D-glucopyranose + H2O <-> N-Acetyl-D-glucosamine 6-phosphate + D-Lactate  (cytosol)
   Genes: fro:AALO17_25360

9. Glucosamine-Phosphate N-Acetyltransferase (rxn33205_c), EC 2.3.1.4
   Acetyl-CoA + D-Glucosamine phosphate -> CoA + H+ + N-Acetyl-D-glucosamine 6-phosphate  (cytosol)
   Genes: niw:Nisw_02175

10. Udp-4-Deoxy-4-Formamido-L-Arabinose:Undecaprenyl-Phosphate 4-Deoxy-4-Formamido-L-Arabinosyltransferase (rxn07476_c), EC 2.4.2.-, 2.7.8.30
   UDP-L-Ara4FN + H+ + Undecaprenylphosphate <-> Undecaprenyl phosphate alpha-L-Ara4FN + UDP  (cytosol)
   Genes: mmk:MU9_2437

Genes: dho:Dia5BBH33_11750, dho:Dia5BBH33_10400, dho:Dia5BBH33_06000, fro:AALO17_25360, dho:Dia5BBH33_02760, dho:Dia5BBH33_06490, dho:Dia5BBH33_16240, niw:Nisw_02175, mmk:MU9_2437